One subsystem of Path2Models BMID000000141401, a genome-scale metabolic model of Salmonella paratyphi A (strain ATCC 9150 / SARB42): 2 reactions and 2 genes.
The model assigns no subsystems; reactions are grouped by the KEGG pathway of their KEGG reaction, so a group may be only a fragment of its pathway. Arrows are two-way because the pipeline did not curate directions.

1. trans-2-Methyl-5-isopropylhexa-2,5-dienoyl-CoA hydro-lyase, EC 4.2.1.17
   3-Hydroxy-2,6-dimethyl-5-methylene-heptanoyl-CoA <-> trans-2-Methyl-5-isopropylhexa-2,5-dienoyl-CoA + H2O  (intracellular)
   Genes: SPA0476 or SPA3823

2. cis-2-Methyl-5-isopropylhexa-2,5-dienoyl-CoA hydro-lyase, EC 4.2.1.17
   3-Hydroxy-2,6-dimethyl-5-methylene-heptanoyl-CoA <-> cis-2-Methyl-5-isopropylhexa-2,5-dienoyl-CoA + H2O  (intracellular)
   Genes: SPA0476 or SPA3823

Genes: SPA0476, SPA3823

Subsystem: Limonene and pinene degradation